One subsystem of ipbe_blood_stanway2019 (maureencarey/paradigm), a genome-scale metabolic model of an organism or community that the file does not name: 11 reactions and 7 genes.

1. L-cysteine:[ThiI] sulfurtransferase
   L-Cysteine + [Enzyme]-cysteine <-> L-Alanine + [Enzyme]-S-sulfanylcysteine  (apicoplast)
   Genes: PBANKA_0614300 and putative_PBANKA_0303800

2. SufB
   H2O + ATP + FADH2 + 2 Fe2+ + 2 [Enzyme]-S-sulfanylcysteine + SufBCD scaffold complex -> ADP + Orthophosphate + 7 H+ + FAD + 2 [Enzyme]-cysteine + SufBCD with bound [2Fe-2S] cluster  (apicoplast)
   Genes: putative_PBANKA_API00120 and putative_PBANKA_1029200 and putative_PBANKA_0943500

3. SufC
   H2O + ATP + FADH2 + 2 Fe2+ + 2 [Enzyme]-S-sulfanylcysteine + SufBCD with bound [2Fe-2S] cluster -> ADP + Orthophosphate + 7 H+ + FAD + 2 [Enzyme]-cysteine + SufBCD with two bound [2Fe-2S] clusters  (apicoplast)
   Genes: putative_PBANKA_API00120 and putative_PBANKA_1029200 and putative_PBANKA_0943500

4. FeS reduction apicoplast
   2 H+ + FADH2 + SufBCD with two bound [2Fe-2S] clusters <-> FAD + SufBCD with bound [4Fe-4S] cluster  (apicoplast)

5. SufU
   4 H+ + SufBCD with bound [4Fe-4S] cluster <-> [4Fe-4S] iron-sulfur cluster + SufBCD scaffold complex  (apicoplast)
   Genes: putative_PBANKA_1237400

6. SufA
   4 H+ + SufBCD with bound [2Fe-2S] cluster <-> [2Fe-2S] iron-sulfur cluster + SufBCD scaffold complex  (apicoplast)
   Genes: putative_PBANKA_1237400

7. IscU1
   H2O + ATP + FADH2 + 2 Fe2+ + 2 [Enzyme]-S-sulfanylcysteine + SufBCD scaffold complex -> ADP + Orthophosphate + FAD + 7 H+ + 2 [Enzyme]-cysteine + SufBCD with bound [2Fe-2S] cluster  (mitochondria)
   Genes: PBANKA_1141200

8. IscU2
   H2O + ATP + FADH2 + 2 Fe2+ + 2 [Enzyme]-S-sulfanylcysteine + SufBCD with bound [2Fe-2S] cluster -> ADP + Orthophosphate + FAD + 7 H+ + 2 [Enzyme]-cysteine + SufBCD with two bound [2Fe-2S] clusters  (mitochondria)
   Genes: PBANKA_1141200

9. FeS reduction mitochondrion
   2 H+ + FADH2 + SufBCD with two bound [2Fe-2S] clusters <-> FAD + SufBCD with bound [4Fe-4S] cluster  (mitochondria)

10. IscA2
   4 H+ + SufBCD with bound [4Fe-4S] cluster <-> [4Fe-4S] iron-sulfur cluster + SufBCD scaffold complex  (mitochondria)

11. IscA1
   4 H+ + SufBCD with bound [2Fe-2S] cluster <-> [2Fe-2S] iron-sulfur cluster + SufBCD scaffold complex  (mitochondria)

Genes: PBANKA_0614300, putative_PBANKA_0303800, putative_PBANKA_API00120, putative_PBANKA_1029200, putative_PBANKA_0943500, putative_PBANKA_1237400, PBANKA_1141200

Subsystem: FeS cluster biosynthesis